# Cardiolipin Biosynthesis CL(16:1(9Z)/16:1(9Z)/18:2(9Z,12Z)/18:0) (SMP0069004, PW070017)

Organism: Mus musculus
Category: Metabolic

## Description
Cardiolipin (CL) is an important component of the inner mitochondrial membrane where it constitutes about 20% of the total lipid composition. It is essential for the optimal function of numerous enzymes that are involved in mitochondrial energy metabolism (Wikipedia). Cardiolipin biosynthesis occurs mainly in the mitochondria, but there also exists an alternative synthesis route for CDP-diacylglycerol that takes place in the endoplasmic reticulum. This second route may supplement this pathway. All membrane-localized enzymes are coloured dark green in the image. First, dihydroxyacetone phosphate (or glycerone phosphate) from glycolysis is used by the cytosolic enzyme glycerol-3-phosphate dehydrogenase [NAD(+)] to synthesize sn-glycerol 3-phosphate. Second, the mitochondrial outer membrane enzyme glycerol-3-phosphate acyltransferase esterifies an acyl-group to the sn-1 position of sn-glycerol 3-phosphate to form 1-acyl-sn-glycerol 3-phosphate (lysophosphatidic acid or LPA). Third, the enzyme 1-acyl-sn-glycerol-3-phosphate acyltransferase converts LPA into phosphatidic acid (PA or 1,2-diacyl-sn-glycerol 3-phosphate) by esterifying an acyl-group to the sn-2 position of the glycerol backbone. PA is then transferred to the inner mitochondrial membrane to continue cardiolipin synthesis. Fourth, magnesium-dependent phosphatidate cytidylyltransferase catalyzes the conversion of PA into CDP-diacylglycerol. Fifth, CDP-diacylglycerol--glycerol-3-phosphate 3-phosphatidyltransferase synthesizes phosphatidylglycerophosphate (PGP). Sixth, phosphatidylglycerophosphatase and protein-tyrosine phosphatase dephosphorylates PGP to form phosphatidylglycerol (PG). Last, cardiolipin synthase catalyzes the synthesis of cardiolipin by transferring a phosphatidyl group from a second CDP-diacylglycerol to PG. It requires a divalent metal cation cofactor.

## Proteins
Glycerol-3-phosphate acyltransferase 1, mitochondrial (Gpam, Q61586); Phosphatidylglycerophosphatase and protein-tyrosine phosphatase 1 (Ptpmt1, Q66GT5); CDP-diacylglycerol--glycerol-3-phosphate 3-phosphatidyltransferase, mitochondrial (Pgs1, Q8BHF7); Phosphatidate cytidylyltransferase 2 (Cds2, Q99L43); 1-acyl-sn-glycerol-3-phosphate acyltransferase epsilon (Agpat5, Q9D1E8); Cardiolipin synthase (CMP-forming) (Crls1, Q80ZM8); Glycerol-3-phosphate dehydrogenase [NAD(+)], cytoplasmic (Gpd1, P13707)

## Metabolites
CDP-DG(16:1(9Z)/16:1(9Z)); CDP-DG(18:2(9Z,12Z)/18:0); CL(16:1(9Z)/16:1(9Z)/18:2(9Z,12Z)/18:0); Coenzyme A; Cytidine monophosphate; Cytidine triphosphate; Dihydroxyacetone phosphate; Glycerol 3-phosphate; Hydrogen Ion; LPA(16:1(9Z)/0:0); NAD; NADH; PA(16:1(9Z)/16:1(9Z)); PG(16:1(9Z)/16:1(9Z)); PGP(16:1(9Z)/16:1(9Z)); Palmitoleyl-CoA; Phosphate; Pyrophosphate; Water

## Reactions
1. NADH + Dihydroxyacetone phosphate + Hydrogen Ion => NAD + Glycerol 3-phosphate; catalyst: Glycerol-3-phosphate dehydrogenase [NAD(+)], cytoplasmic (Gpd1)
2. Palmitoleyl-CoA + Glycerol 3-phosphate => Coenzyme A + LPA(16:1(9Z)/0:0); catalyst: Glycerol-3-phosphate acyltransferase 1, mitochondrial (Gpam)
3. LPA(16:1(9Z)/0:0) + Palmitoleyl-CoA => Coenzyme A + PA(16:1(9Z)/16:1(9Z)); catalyst: 1-acyl-sn-glycerol-3-phosphate acyltransferase epsilon (Agpat5)
4. Transport: PA(16:1(9Z)/16:1(9Z)) [Mitochondrial Outer Membrane] => PA(16:1(9Z)/16:1(9Z)) [Mitochondrial Inner Membrane]
5. Cytidine triphosphate + PA(16:1(9Z)/16:1(9Z)) => CDP-DG(16:1(9Z)/16:1(9Z)) + Pyrophosphate; catalyst: Phosphatidate cytidylyltransferase 2 (Cds2); EC 2.7.7.41
6. CDP-DG(16:1(9Z)/16:1(9Z)) + Glycerol 3-phosphate => Cytidine monophosphate + PGP(16:1(9Z)/16:1(9Z)); catalyst: CDP-diacylglycerol--glycerol-3-phosphate 3-phosphatidyltransferase, mitochondrial (Pgs1); EC 2.7.8.5
7. PGP(16:1(9Z)/16:1(9Z)) + Water => PG(16:1(9Z)/16:1(9Z)) + Phosphate; catalyst: Phosphatidylglycerophosphatase and protein-tyrosine phosphatase 1 (Ptpmt1)
8. PG(16:1(9Z)/16:1(9Z)) + CDP-DG(18:2(9Z,12Z)/18:0) => Cytidine monophosphate + CL(16:1(9Z)/16:1(9Z)/18:2(9Z,12Z)/18:0); catalyst: Cardiolipin synthase (CMP-forming) (Crls1)

## Linked pathways
Glycolysis via Dihydroxyacetone phosphate